Nitrogen metabolism in Bacillus subtilis subsp. subtilis str. 168
Subsystem of Opt224308_1_SEED_model (taylor-oconnell/gapfilling_metabolic_networks), a genome-scale metabolic model of Bacillus subtilis subsp. subtilis str. 168. It holds 4 reactions and 7 genes.
The model file names no subsystems; reactions are grouped by the subsystem or pathway that their identifiers have in BiGG, VMH, KEGG or MetaCyc, so a group may be only a fragment of its pathway.

reaction | equation | compartment | EC | gene rule | PMID
carbamate hydro-lyase | 2 H+ + Carbamate ⇌ NH3 + CO2 | cytosol | 4.2.1.104 | 0000000.0.peg.0 | -
ammonium-hydroxide:NADP+ oxidoreductase | Nitrite + 5 H+ + 3 NADH → NH3 + 2 H2O + 3 NAD | cytosol | 1.7.1.4 | 0000000.0.peg.330 and 0000000.0.peg.331 and 0000000.0.peg.332 and 0000000.0.peg.333 | -
ammonium-hydroxide:NAD(P)+ oxidoreductase | Nitrite + 5 H+ + 3 NADPH → 3 NADP + NH3 + 2 H2O | cytosol | 1.7.1.4 | 0000000.0.peg.330 and 0000000.0.peg.331 and 0000000.0.peg.333 | -
Carbonic acid hydro-lyase | H+ + H2CO3 ⇌ H2O + CO2 | cytosol | 4.2.1.1 | 0000000.0.peg.3072 or 0000000.0.peg.3473 | -

Genes: 0000000.0.peg.0, 0000000.0.peg.330, 0000000.0.peg.331, 0000000.0.peg.332, 0000000.0.peg.333, 0000000.0.peg.3072, 0000000.0.peg.3473